One subsystem of Eubacterium_hallii_DSM_3353_SEED_model (Waschina/gapseqEval), a genome-scale metabolic model of Anaerobutyricum hallii DSM 3353: 11 reactions and 20 genes.
The model file names no subsystems; reactions are grouped by the subsystem or pathway that their identifiers have in BiGG, VMH, KEGG or MetaCyc, so a group may be only a fragment of its pathway.

1. N-Acetyl-D-glucosamine-6-phosphate amidohydrolase, EC 3.5.1.25
   H2O + N-Acetyl-D-glucosamine 6-phosphate <-> Acetate + D-Glucosamine phosphate  (cytosol_0)
   Genes: fig|411469.11.peg.1465

2. D glucosamine 6 phosphate aminohydrolase ketol isomerizing, EC 3.5.99.6
   H2O + D-Glucosamine phosphate -> NH3 + D-fructose-6-phosphate  (cytosol_0)
   Genes: fig|411469.11.peg.1461

3. D-Glucosamine 1-phosphate 1,6-phosphomutase, EC 5.4.2.10
   D-Glucosamine1-phosphate <-> D-Glucosamine phosphate  (cytosol_0)
   Genes: fig|411469.11.peg.764 or fig|411469.11.peg.163 or fig|411469.11.peg.789 or fig|411469.11.peg.2140 or fig|411469.11.peg.302 or fig|411469.11.peg.395 or fig|411469.11.peg.214 or fig|411469.11.peg.2141

4. N-Acetyl-D-glucosamine 6-phosphate 2-epimerase, EC 5.1.3.9
   N-Acetyl-D-glucosamine 6-phosphate <-> N-Acetylmannosamine 6-phosphate  (cytosol_0)
   Genes: fig|411469.11.peg.1462

5. UDP-N-acetylmuramate:NADP+ oxidoreductase, EC 1.1.1.158, 1.3.1.98
   NADP + UDP-MurNAc <-> NADPH + H+ + UDP-N-acetylglucosamine enolpyruvate  (cytosol_0)
   Genes: fig|411469.11.peg.982

6. Phosphoenolpyruvate UDP N acetyl D glucosamine 1 carboxyvinyl transferase, EC 2.5.1.7
   UDP-N-acetylglucosamine + Phosphoenolpyruvate <-> Phosphate + UDP-N-acetylglucosamine enolpyruvate  (cytosol_0)
   Genes: fig|411469.11.peg.998

7. Acetyl-CoA:D-glucosamine-1-phosphate N-acetyltransferase, EC 2.3.1.157
   Acetyl-CoA + D-Glucosamine1-phosphate -> CoA + H+ + N-Acetyl-D-glucosamine1-phosphate  (cytosol_0)
   Genes: unknown gene and fig|411469.11.peg.1397

8. UTP:N-acetyl-alpha-D-glucosamine-1-phosphate uridylyltransferase, EC 2.7.7.23
   UTP + N-Acetyl-D-glucosamine1-phosphate <-> PPi + UDP-N-acetylglucosamine  (cytosol_0)
   Genes: (fig|411469.11.peg.1397 and unknown gene) or (fig|411469.11.peg.884 or fig|411469.11.peg.885)

9. UDP-N-acetyl-D-glucosamine 4-epimerase, EC 5.1.3.2, 5.1.3.7
   UDP-N-acetylglucosamine <-> UDP-N-acetyl-D-galactosamine  (cytosol_0)
   Genes: fig|411469.11.peg.770 or fig|411469.11.peg.301 or fig|411469.11.peg.288

10. UDP-N-acetyl-D-glucosamine 2-epimerase, EC 5.1.3.14
   UDP-N-acetylglucosamine -> UDP-N-acetyl-D-mannosamine  (cytosol_0)
   Genes: unknown gene

11. UDP-N-acetyl-D-glucosaminuronate 4-epimerase, EC 5.1.3.-
   UDP-N-acetyl-D-glucosaminouronate <-> UDP-N-acetyl-D-galactosaminuronic acid  (cytosol_0)
   Genes: fig|411469.11.peg.761

Subsystem: Amino sugar and nucleotide sugar metabolism